Cysteine Metabolism in Ureibacillus thermosphaericus str Thermo BF
Subsystem of EMBL GEMs Ureibacillus thermosphaericus str Thermo BF, a genome-scale metabolic model of Ureibacillus thermosphaericus str Thermo BF. It holds 12 reactions and 16 genes.
The model file names no subsystems; reactions are grouped by the subsystem or pathway that their identifiers have in BiGG, VMH, KEGG or MetaCyc, so a group may be only a fragment of its pathway.

- Cys-Gly + H2O => L-Cysteine + Glycine in the cytosol. Alanyl aminopeptidase (cys-gly) (EC 3.4.13.18), encoded by WP_016837792.1 or WP_016839302.1 or WP_016839404.1.
- O-Acetyl-L-serine + Reduced thioredoxin + Thiosulfate <=> Acetate + L-Cysteine + H+ + Sulfite + Oxidized thioredoxin in the cytosol. Cysteine synthase  Thiosulfate (EC 2.5.1.47, 2.5.1.49, 4.2.99.8), encoded by WP_016838828.1.
- L-Cysteine => L-Alanine + Sulfur in the cytosol. Cysteine desulfurase, encoded by WP_016839404.1.
- 2-Oxoglutarate + L-Cysteine <=> L-Glutamate + Mercaptopyruvate in the cytosol. Cysteine transaminase (EC 2.6.1.3), encoded by WP_016838115.1.
- ATP + GTP + H2O + Sulfate => Adenosine 5'-phosphosulfate + GDP + Phosphate + Diphosphate in the cytosol. Sulfate adenyltransferase (EC 2.7.7.4), encoded by WP_016838552.1.
- Adenosine 5'-phosphosulfate + ATP => ADP + H+ + 3'-Phosphoadenylyl sulfate in the cytosol. Adenylyl-sulfate kinase (EC 2.7.1.25), encoded by WP_016839274.1 or WP_016839510.1.
- 3'-Phosphoadenylyl sulfate + Reduced thioredoxin => 2 H+ + Adenosine 3',5'-bisphosphate + Sulfite + Oxidized thioredoxin in the cytosol. Phosphoadenylyl-sulfate reductase (thioredoxin) (EC 1.8.4.8), encoded by WP_016837195.1 or WP_016839276.1.
- H2O + Adenosine 3',5'-bisphosphate => AMP + Phosphate in the cytosol. 3',5'-bisphosphate nucleotidase (EC 3.1.3.7), no gene assigned.
- Acetyl-CoA + L-Serine <=> O-Acetyl-L-serine + CoA in the cytosol. Serine O-acetyltransferase (EC 2.3.1.30), encoded by WP_016837392.1 or WP_026019066.1.
- O-Acetyl-L-serine + Hydrogen sulfide => Acetate + L-Cysteine + H+ in the cytosol. Cysteine synthase (EC 2.5.1.65), encoded by WP_016837659.1 or WP_016837856.1 or WP_016838828.1.
- O-Acetyl-L-serine + Hydrogen sulfide => Acetate + L-Cysteine in the cytosol. Cysteine synthase (EC 2.5.1.47, 2.5.1.65), encoded by WP_016838828.1.
- O-Acetyl-L-serine + Thiosulfate => Acetate + S-Sulfo-L-cysteine in the cytosol. O-acetyl-L-serine sulfhydrylase (EC 2.5.1.47), encoded by WP_016838059.1 or WP_016838828.1 or WP_026018945.1.